AGORA2 Escherichia coli PA48: Valine, leucine, and isoleucine metabolism
Organism: Escherichia coli PA48
29 reactions and 28 genes.

1. acyl-CoA dehydrogenase (Isobutiryl-CoA) (ACOADH2), EC 1.3.8.1
   2 isobutyryl-CoA(4-) + O2 => 2 2-Methylprop-2-enoyl-CoA + 2 Water  (cytosol)
   Genes: BC52_RS22800

2. dihydroxy-acid dehydratase (2,3-dihydroxy-3-methylbutanoate) (DHAD1), EC 4.2.1.9
   (R)-2,3-Dihydroxy-3-methylbutanoate => 3-methyl-2-oxobutanoate + Water  (cytosol)
   Genes: 1005513.3.4214.peg

3. 3-methyl-2-oxobutanoate synthase (3MOBS), EC 2.3.3.13, 4.1.3.12
   3-Carboxy-3-hydroxy-4-methylpentanoate + Coenzyme A + proton <=> 3-methyl-2-oxobutanoate + Acetyl-CoA + Water  (cytosol)
   Genes: 1005513.3.7.peg

4. Valine Transaminase (VALTA), EC 2.6.1.42, 2.6.1.6
   2-Oxoglutarate + L-valine <=> 3-methyl-2-oxobutanoate + L-glutamate  (cytosol)
   Genes: 1005513.3.4213_18.peg

5. Valine-pyruvate aminotransferase, reversible (VPAMTr), EC 2.6.1.66
   Pyruvate + L-valine <=> 3-methyl-2-oxobutanoate + L-alanine  (cytosol)
   Genes: 1005513.3.4998.peg

6. Isoleucine Transaminase (ILETA), EC 2.6.1.42
   2-Oxoglutarate + L-isoleucine <=> 3-methyl-2-oxopentanoate + L-glutamate  (cytosol)
   Genes: 1005513.3.4213_18.peg

7. 2-oxoisovalerate dehydrogenase (acylating; 3-methyl-2-oxopentanoate) (OIVD3), EC 1.2.1.25
   3-methyl-2-oxopentanoate + Coenzyme A + Nicotinamide adenine dinucleotide => 2-methylbutanoyl-CoA(4-) + Carbon dioxide + Nicotinamide adenine dinucleotide - reduced  (cytosol)

8. (S)-2-methylbutanoyl-CoA:oxygen 2,3-oxidoreductase (ACOAD20), EC 1.3.8.1
   2 2-methylbutanoyl-CoA(4-) + O2 => 2 2-methylcrotonoyl-CoA(4-) + 2 Water  (cytosol)
   Genes: BC52_RS22800

9. Leucine Transaminase (LEUTA), EC 2.6.1.42, 2.6.1.6, 2.6.1.67
   2-Oxoglutarate + L-leucine <=> 4-methyl-2-oxopentanoate + L-glutamate  (cytosol)
   Genes: 1005513.3.4213_18.peg

10. 2-oxoisovalerate dehydrogenase (acylating; 4-methyl-2-oxopentaoate) (OIVD1r), EC 1.2.1.25
   4-methyl-2-oxopentanoate + Coenzyme A + Nicotinamide adenine dinucleotide <=> Carbon dioxide + Isovaleryl-CoA + Nicotinamide adenine dinucleotide - reduced  (cytosol)

11. 3 hydroxyisobutyrate dehydrogenase (HIBD), EC 1.1.1.31
   3-hydroxy-2-methylpropanoate + Nicotinamide adenine dinucleotide => 2-methyl-3-oxopropanoate + proton + Nicotinamide adenine dinucleotide - reduced  (cytosol)
   Genes: BC52_RS11395 or BC52_RS04205

12. (2R,3S)-3-methylmalate:NAD+ oxidoreductase (IPMD2)
   D-erythro-3-Methylmalate + Nicotinamide adenine dinucleotide => 2-Oxobutanoate + Carbon dioxide + Nicotinamide adenine dinucleotide - reduced  (cytosol)
   Genes: 1005513.3.6.peg

13. (S)-2-Aceto-2-hydroxybutanoate pyruvate-lyase (carboxylating) (ACHBPL), EC 2.2.1.6
   2-Oxobutanoate + Hydroxy ethyl Thiamin diphosphate <=> (S)-2-Aceto-2-hydroxybutanoate + Thiamine diphosphate  (cytosol)
   Genes: 1005513.3.11_6.peg or 1005513.3.12_7.peg or 1005513.3.4120_7.peg or 1005513.3.4121_6.peg or 1005513.3.4211_6.peg or 1005513.3.4212_7.peg

14. (S)-2-Aceto-2-hydroxybutanoate isomerase (2AHBUTI), EC 1.1.1.86, 5.4.99.3
   (S)-2-Aceto-2-hydroxybutanoate <=> (R)-3-Hydroxy-3-methyl-2-oxopentanoate  (cytosol)
   Genes: BC52_RS04560

15. (R)-2,3-Dihydroxy-3-methylpentanoate:NADP+ oxidoreductase (23DHMPO), EC 1.1.1.86
   (R)-2,3-Dihydroxy-3-methylpentanoate + Nicotinamide adenine dinucleotide phosphate <=> (R)-3-Hydroxy-3-methyl-2-oxopentanoate + proton + Nicotinamide adenine dinucleotide phosphate - reduced  (cytosol)
   Genes: BC52_RS04560

16. ketol-acid reductoisomerase (2-Acetolactate) (KARA2), EC 1.1.1.86
   (S)-2-Aceto-2-hydroxybutanoate + proton + Nicotinamide adenine dinucleotide phosphate - reduced <=> (R)-2,3-Dihydroxy-3-methylpentanoate + Nicotinamide adenine dinucleotide phosphate  (cytosol)
   Genes: 1005513.3.4217.peg

17. Dihydroxy-acid dehydratase (2,3-dihydroxy-3-methylpentanoate) (DHAD2), EC 4.2.1.9
   (R)-2,3-Dihydroxy-3-methylpentanoate => 3-methyl-2-oxopentanoate + Water  (cytosol)
   Genes: 1005513.3.4214.peg

18. pyruvatethiamin diphosphate acetaldehydetransferase (ACLS_a), EC 2.2.1.6
   proton + Pyruvate + Thiamine diphosphate => Carbon dioxide + Hydroxy ethyl Thiamin diphosphate  (cytosol)
   Genes: ((BC52_RS23610 or BC52_RS05030 or BC52_RS04585) and (BC52_RS04590 or BC52_RS23615 or BC52_RS05025)) or BC52_RS23445

19. 2-Acetolactate pyruvate-lyase (carboxylating) (ACLS_b), EC 2.2.1.6
   (S)-2-Acetolactate + Thiamine diphosphate <=> Hydroxy ethyl Thiamin diphosphate + Pyruvate  (cytosol)
   Genes: 1005513.3.11_6.peg or 1005513.3.12_7.peg or 1005513.3.4120_7.peg or 1005513.3.4121_6.peg or 1005513.3.4211_6.peg or 1005513.3.4212_7.peg

20. Lipoamide synthase (LPAMS), EC 1.2.4.1
   S-Acetyldihydrolipoamide + Thiamine diphosphate => Hydroxy ethyl Thiamin diphosphate + lipoamide  (cytosol)
   Genes: BC52_RS23445

21. 3-isopropylmalate dehydrogenase (EC 1.1.1.85) (IPMDr)
   3-Carboxy-2-hydroxy-4-methylpentanoate + Nicotinamide adenine dinucleotide <=> 3-Carboxy-4-methyl-2-oxopentanoate + proton + Nicotinamide adenine dinucleotide - reduced  (cytosol)
   Genes: 1005513.3.6.peg

22. 2-Oxo-4-methyl-3-carboxypentanoate decarboxylation (OMCDC), EC 1.1.1.85
   3-Carboxy-4-methyl-2-oxopentanoate + proton => 4-methyl-2-oxopentanoate + Carbon dioxide  (cytosol)

23. 3-isopropylmalate dehydratase (IPPMIa), EC 4.2.1.33
   3-Carboxy-2-hydroxy-4-methylpentanoate <=> 2-Isopropylmaleate + Water  (cytosol)
   Genes: 1005513.3.4_16.peg or 1005513.3.5_15.peg

24. 2-isopropylmalate hydratase (IPPMIb), EC 4.2.1.33
   2-Isopropylmaleate + Water <=> 3-Carboxy-3-hydroxy-4-methylpentanoate  (cytosol)
   Genes: 1005513.3.4_16.peg or 1005513.3.5_15.peg

25. ketol-acid reductoisomerase (2,3-dihydroxy-3-methylbutanoate) (KARA1), EC 1.1.1.86
   (R)-2,3-Dihydroxy-3-methylbutanoate + Nicotinamide adenine dinucleotide phosphate <=> (S)-2-Acetolactate + proton + Nicotinamide adenine dinucleotide phosphate - reduced  (cytosol)
   Genes: 1005513.3.4217.peg

26. (S)-2-Acetolactate isomerase (ALACI), EC 5.4.99.3, 1.1.1.86
   (S)-2-Acetolactate <=> 2-Oxo-3-hydroxyisovalerate  (cytosol)
   Genes: 1005513.3.4217.peg

27. ketol-acid reductoisomerase (2,3-dihydroxy-3-methylbutanoate) (KARA3), EC 1.1.1.86
   (R)-2,3-Dihydroxy-3-methylbutanoate + Nicotinamide adenine dinucleotide phosphate <=> 2-Oxo-3-hydroxyisovalerate + proton + Nicotinamide adenine dinucleotide phosphate - reduced  (cytosol)
   Genes: 1005513.3.4217.peg

28. 2-Methylacetyl-CoA thiolase (MACCOAT), EC 2.3.1.16
   2-methylacetoacetyl-CoA(4-) + Coenzyme A => Acetyl-CoA + Propanoyl-CoA  (cytosol)
   Genes: BC52_RS04210 or BC52_RS11390

29. Methylmalonyl Coenzyme A Decarboxylase (MMCD), EC 4.1.1.9
   proton + (S)-methylmalonyl-CoA(5-) => Carbon dioxide + Propanoyl-CoA  (cytosol)
   Genes: BC52_RS08385